KBase model GCF_000266905.1: Nitrogen metabolism
Organism: Mycolicibacterium chubuense NBB4
5 reactions and 9 genes.
The model file names no subsystems; reactions are grouped by the subsystem or pathway that their identifiers have in BiGG, VMH, KEGG or MetaCyc, so a group may be only a fragment of its pathway.

reaction | equation | compartment | EC | gene rule | PMID
ammonium-hydroxide:NADP+ oxidoreductase | 3 NADH + 5 H+ + Nitrite -> 2 H2O + 3 NAD + NH3 | cytosol | 1.6.6.-, 1.7.1.15, 1.7.1.4 | MYCCH_RS15390 and MYCCH_RS15410 and MYCCH_RS01230 and MYCCH_RS01225 and MYCCH_RS15405 | -
carbonate hydro-lyase (carbon-dioxide-forming) | H+ + H2CO3 <-> H2O + CO2 | cytosol | 4.2.1.1 | MYCCH_RS23015 | -
nitric oxide, NAD(P)H2:oxygen oxidoreductase | NADH + 2 O2 + 2 NO <-> NAD + H+ + 2 Nitrate | cytosol | 1.14.12.17 | MYCCH_RS20205 and MYCCH_RS05615 and MYCCH_RS08210 | -
nitric oxide, NADPH2:oxygen oxidoreductase | NADPH + 2 O2 + 2 NO <-> NADP + H+ + 2 Nitrate | cytosol | 1.14.12.17 | MYCCH_RS05615 and MYCCH_RS20205 and MYCCH_RS08210 | -
Nitrite reductase (NAD(P)H) | 3 NADPH + 5 H+ + Nitrite -> 2 H2O + 3 NADP + NH3 | cytosol | 1.7.1.4 | (MYCCH_RS01225 and MYCCH_RS15405) or (MYCCH_RS01230 and MYCCH_RS15410) | -